Transport, Outer Membrane Porin in Bacteroides ovatus
Subsystem of Bacteroides_ovatus_MODEL (pavan-kumar-s/community_modelling), a genome-scale metabolic model of Bacteroides ovatus. It holds 4 reactions and 3 genes.
The model file names no subsystems; reactions are grouped by the subsystem or pathway that their identifiers have in BiGG, VMH, KEGG or MetaCyc, so a group may be only a fragment of its pathway.

reaction | equation | compartment | EC | gene rule | PMID
CO2 transporter via diffusion | CO2 [extracellular space] <=> CO2 [cytosol] | several | - | - | -
Urea transport via facilitate diffusion | Urea [extracellular space] <=> Urea [cytosol] | several | - | Bacteroides_ovatus.CDS.1150 | -
iron (II) transport via diffusion (extracellular to periplasm) | Fe2+ [cytosol] <=> Fe2+ [extracellular space] | several | - | Bacteroides_ovatus.CDS.3717 | -
chloride (Cl-1) transport via diffusion (extracellular to periplasm) | Cl- [cytosol] <=> Cl- [extracellular space] | several | - | Bacteroides_ovatus.CDS.5125 or Bacteroides_ovatus.CDS.5125 | -